One subsystem of Automatic model generated with PRIAM (SantosRAC/UNICAMP_RACSMaster), a genome-scale metabolic model of an organism or community that the file does not name: 3 reactions and 4 genes.
The model file names no subsystems; reactions are grouped by the subsystem or pathway that their identifiers have in BiGG, VMH, KEGG or MetaCyc, so a group may be only a fragment of its pathway.

reaction | equation | compartment | EC | gene rule | PMID
Sedoheptulose 1,7-bisphosphate D-glyceraldehyde-3-phosphate-lyase | Sedoheptulose 1,7-bisphosphate <=> D-Erythrose 4-phosphate + Glycerone phosphate | default Compartment | - | evm.model.KI545873.1.654 | -
D-Fructose 6-phosphate:D-glyceraldehyde-3-phosphate glycolaldehyde | D-Fructose 6-phosphate + D-Glyceraldehyde 3-phosphate <=> D-Xylulose 5-phosphate + D-Erythrose 4-phosphate | default Compartment | - | evm.model.KI545854.1.117 | -
Sedoheptulose 1,7-bisphosphate 1-phosphohydrolase | Sedoheptulose 1,7-bisphosphate + H2O <=> Orthophosphate + Sedoheptulose 7-phosphate | default Compartment | - | (evm.model.KI545891.1.103) or (evm.model.KI545860.1.123) | -

Subsystem: Carbon fixation in photosynthetic organisms